Reactions with no subsystem in Pseudomonas fluorescens (part 3 of 4)
Subsystem of P. fluorescens SBW25 genome-scale model (auz107/DS_Lab), a genome-scale metabolic model of Pseudomonas fluorescens. It holds 873 reactions.

429. putative hypoxanthine-guanine phosphoribosyltransferase (970), EC 2.4.2.8
   hypoxanthine + 5-phosphoribosyl 1-pyrophosphate => diphosphate + inosine-5'-phosphate  (cytoplasm)

430. adenylosuccinate synthetase (182), EC 6.3.4.4
   GTP + L-aspartate + inosine-5'-phosphate => GDP + phosphate + adenylo-succinate  (cytoplasm)

431. bifunctional purine biosynthesis protein PurH (260), EC 3.5.4.10
   H2O + inosine-5'-phosphate <=> phosphoribosyl-formamido-carboxamide  (cytoplasm)

432. HAD8 (561), EC 3.1.3.5
   H2O + inosine-5'-phosphate => phosphate + inosine  (cytoplasm)

433. inosine-5'-monophosphate dehydrogenase (591), EC 1.1.1.205
   inosine-5'-phosphate + NAD+ + H2O => NADH + H+ + xanthosine-5-phosphate  (cytoplasm)

434. putative xanthine dehydrogenase (1042), EC 1.17.1.4
   H2O + hypoxanthine + NAD+ => NADH + xanthine + H+  (cytoplasm)

435. xanthine phosphoribosyltransferase (1181)
   hypoxanthine + 5-phosphoribosyl 1-pyrophosphate => diphosphate + inosine-5'-phosphate  (cytoplasm)

436. MetZ; O-succinylhomoserine sulfhydrylase (707), EC 2.5.1.49
   methanethiol + O-acetyl-L-homoserine => acetate + L-methionine  (cytoplasm)

437. pyruvate dehydrogenase E1 component__pyruvate dehydrogenase E1 component__pyruvate dehydrogenase E1 component (1058), EC 1.2.4.1
   pyruvate + lipoate acetyltransferase N6-(lipoyl)lysine => CO2 + lipoate acetyltransferase N6-(S-acetyldihydrolipoyl)lysine  (cytoplasm)

438. UbiC; ubiquinone biosynthesis chorismate-pyruvate lyase (1148), EC 4.-.-.-
   chorismate <=> pyruvate + p-hydroxybenzoate  (cytoplasm)

439. 4-hydroxybenzoate octaprenyltransferase (125), EC 2.5.1.-
   octaprenyl diphosphate + p-hydroxybenzoate => diphosphate + 3-octaprenyl-4-hydroxybenzoate  (cytoplasm)

440. 3-octaprenyl-4-hydroxybenzoate carboxy-lyase (88), EC 4.1.1.-
   3-octaprenyl-4-hydroxybenzoate => CO2 + 2-octaprenylphenol  (cytoplasm)

441. UbiB; ubiquinone biosynthesis-related protein (1147)
   2 2-octaprenylphenol + O2 => 2 2-octaprenyl-6-hydroxyphenol  (cytoplasm)

442. 4-hydroxybenzoate polyprenyl diphosphate transferase (126), EC 2.5.1.39
   all-trans-nonaprenyl diphosphate + p-hydroxybenzoate => diphosphate + nonaprenyl-4-hydroxybenzoate  (cytoplasm)

443. NAD+-benzaldehyde dehydrogenase (723), EC 1.2.1.28
   H2O + NAD+ + 4-hydroxybenzaldehyde <=> NADH + H+ + p-hydroxybenzoate  (cytoplasm)

444. p-hydroxybenzoate hydroxylase (829), EC 1.14.13.2
   H+ + O2 + NADPH + p-hydroxybenzoate => NADP+ + H2O + Protocatechuate  (cytoplasm)

445. protocatechuate 3,4-dioxygenase (848), EC 1.13.11.3
   Protocatechuate + O2 => 3-carboxy-cis,cis-muconate  (cytoplasm)

446. 3-carboxy-cis,cis-muconate cycloisomerase (44), EC 5.5.1.2
   2-carboxy-5-oxo-2,5-dihydrofuran-2-acetate <=> 3-carboxy-cis,cis-muconate  (cytoplasm)

447. malate:quinone oxidoreductase__probable malate:quinone oxidoreductase (677), EC 1.1.99.16
   ubiquinone-8 + malate => oxaloacetate + ubiquinol-8  (cytoplasm)

448. phosphoenolpyruvate carboxykinase [ATP] (809), EC 4.1.1.49
   oxaloacetate + ATP => ADP + CO2 + phosphoenolpyruvate  (cytoplasm)

449. pyruvate kinase__pyruvate kinase (1059), EC 2.7.1.40
   phosphoenolpyruvate + ADP => ATP + pyruvate  (cytoplasm)

450. UDP-N-acetylglucosamine 1-carboxyvinyltransferase (1154), EC 2.5.1.7
   phosphoenolpyruvate + UDP-N-acetyl-D-glucosamine => phosphate + UDP-GlcNAc-enolpyruvate  (cytoplasm)

451. UDP-N-acetylenolpyruvoylglucosamine reductase (1153), EC 1.1.1.158
   UDP-GlcNAc-enolpyruvate + NADPH + H+ => NADP+ + UDP-N-acetylmuramate  (cytoplasm)

452. UDP-N-acetylmuramate--L-alanine ligase (1157), EC 6.3.2.8
   ATP + UDP-N-acetylmuramate + L-alanine => ADP + phosphate + UDP-N-acetylmuramoyl-L-alanine  (cytoplasm)

453. UDP-N-acetylglucosamine2-epimerase (1155), EC 5.1.3.14
   UDP-N-acetyl-D-glucosamine <=> UDP-N-acetyl-D-mannosamine  (cytoplasm)

454. UDP-N-acetylglucosamine-N-acetylmuramyl-(pentapeptide)pyrophosphoryl-undecaprenol N-acetylglucosamine transferase (1156), EC 2.4.1.227
   Undecaprenyl-diphospho-N-acetylmuramoyl-L-alanyl-D-glutamyl-meso-2,6-diaminopimeloyl-D-alanyl-D-alanine + UDP-N-acetyl-D-glucosamine => UDP + H+ + Undecaprenyl-diphospho-N-acetylmuramoyl-(N-acetylglucosamine)-L-ala-D-glu-meso-2,6-diaminopimeloyl-D-ala-D-ala  (cytoplasm)

455. Peptidoglycan subunit synthesis P.putida KT2440 (778), EC 2.4.1.129
   Undecaprenyl-diphospho-N-acetylmuramoyl-(N-acetylglucosamine)-L-ala-D-glu-meso-2,6-diaminopimeloyl-D-ala-D-ala => H+ + undecaprenyl diphosphate + Peptidoglycan subunit of P.putida KT2440  (cytoplasm)

456. anthranilate phosphoribosyltransferase (ec 2.4.2.18) (211)
   5-phosphoribosyl 1-pyrophosphate + anthranilate => diphosphate + N-(5'-phosphoribosyl)-anthranilate  (cytoplasm)

457. putative N-(5'-phosphoribosyl)anthranilate isomerase (989), EC 5.3.1.24
   N-(5'-phosphoribosyl)-anthranilate <=> 1-(o-carboxyphenylamino)-1'-deoxyribulose-5'-phosphate  (cytoplasm)

458. indole-3-glycerol phosphate synthase (589), EC 4.1.1.48
   1-(o-carboxyphenylamino)-1'-deoxyribulose-5'-phosphate => H2O + CO2 + indole-3-glycerol-phosphate  (cytoplasm)

459. AroQ (periplasmic) chorismate mutase precursor (231), EC 5.4.99.5
   chorismate => prephenate  (cytoplasm)

460. chorismate mutase/prephenate dehydratase__cyclohexadienyl dehydratase precursor (303), EC 4.2.1.51
   prephenate => Phenylpyruvate + H2O + CO2  (cytoplasm)

461. TyrAc+AroF; bifunctional protein (prephenate dehydrogenase + 3-phosphoshikimate 1-carboxyvinyltransferase) (1145), EC 1.3.1.12
   prephenate + NAD+ => NADH + CO2 + H+ + p-hydroxyphenylpyruvate  (cytoplasm)

462. putative 4-hydroxyphenylpyruvate dioxygenase (862), EC 1.13.11.27
   O2 + p-hydroxyphenylpyruvate => CO2 + homogentisate  (cytoplasm)

463. homogentisate 1,2-dioxygenase (579), EC 1.13.11.5
   O2 + homogentisate => 4-maleyl-acetoacetate  (cytoplasm)

464. putative maleylacetoacetate isomerase (979), EC 5.2.1.2
   4-maleyl-acetoacetate => 4-fumaryl-acetoacetate  (cytoplasm)

465. putative fumarylacetoacetase__putative fumarylacetoacetate hydrolase family protein (945), EC 3.7.1.2
   4-fumaryl-acetoacetate + H2O => fumarate + acetoacetate  (cytoplasm)

466. para-aminobenzoate synthase component I (772), EC 6.3.5.8
   chorismate + L-glutamine => L-glutamate + 4-amino-4-deoxychorismate  (cytoplasm)

467. 4-amino-4-deoxychorismate lyase (115), EC 4.1.3.38
   4-amino-4-deoxychorismate => pyruvate + p-aminobenzoate  (cytoplasm)

468. dihydropteroate synthase (397), EC 2.5.1.15
   p-aminobenzoate + 2-Amino-4-hydroxy-6-hydroxymethyl-7,8-dihydropteridine diphosphate => diphosphate + 7,8-dihydropteroate  (cytoplasm)

469. pantoate--beta-alanine ligase (770), EC 6.3.2.1
   beta-alanine + ATP + L-pantoate => AMP + diphosphate + Pantothenate  (cytoplasm)

470. pantothenate kinase (771), EC 2.7.1.33
   Pantothenate + ATP => D-4'-Phosphopantothenate + ADP  (cytoplasm)

471. isocitrate lyase (596), EC 4.1.3.1
   isocitrate => glyoxylate + succinate  (cytoplasm)

472. putative citrate lyase beta subunit (923), EC 4.1.3.6
   citrate => acetate + oxaloacetate  (cytoplasm)

473. D-sedoheptulose 7-phosphate isomerase (414)
   D-sedoheptulose-7-phosphate <=> D-alpha,beta-D-heptose-7-phosphate  (cytoplasm)

474. bifunctional protein HldE - core lipopolysaccharide biosynthesis (258)
   ATP + D-alpha,beta-D-heptose-7-phosphate <=> ADP + D-beta-D-heptose-1,7-bisphosphate  (cytoplasm)

475. D,D-heptose 1,7-bisphosphate phosphatase (361)
   D-beta-D-heptose-1,7-bisphosphate => phosphate + D-beta-D-heptose-1-phosphate  (cytoplasm)

476. bifunctional protein HldE - core lipopolysaccharide biosynthesis (259)
   D-beta-D-heptose-1-phosphate + ATP => diphosphate + ADP-D-glycero-D-manno-heptose  (cytoplasm)

477. ADP-L-glycero-D-mannoheptose-6-epimerase (185), EC 5.1.3.20
   ADP-D-glycero-D-manno-heptose => ADP-L-glycero-D-manno-heptose  (cytoplasm)

478. ADP-heptose--LPS heptosyltransferase II (184)
   heptosyl-KDO2-lipid A + ADP-L-glycero-D-manno-heptose <=> ADP + heptosyl2-KDO2-lipid A  (cytoplasm)

479. lipopolysaccharide glucosyltransferase I (635), EC 2.4.1.58
   heptosyl2-KDO2-lipid A + UDP-D-glucose <=> UDP + glucosyl-heptosyl2-KDO2-lipid A  (cytoplasm)

480. lipopolysaccharide core biosynthesis protein (634), EC 2.7.1.-
   ATP + glucosyl-heptosyl2-KDO2-lipid A <=> ADP + glucosyl-heptosyl2-KDO2-lipid A-phosphate  (cytoplasm)

481. WaaC / RfaC; lipopolysaccharide heptosyltransferase-1 (1178), EC 2.4.-.-
   ADP-L-glycero-D-manno-heptose + KDO2-lipid A <=> ADP + heptosyl-KDO2-lipid A  (cytoplasm)

482. ribose-5-phosphate isomerase A (1069), EC 5.3.1.6
   D-ribose-5-phosphate <=> D-ribulose-5-phosphate  (cytoplasm)

483. arabinose 5-phosphate isomerase (213), EC 5.3.1.13
   D-arabinose 5-phosphate <=> D-ribulose-5-phosphate  (cytoplasm)

484. RibBA; bifunctional riboflavin biosynthesis-related protein__3,4-dihydroxy-2-butanone 4-phosphate synthase (1061)
   D-ribulose-5-phosphate => formate + 3,4-dihydroxy-2-butanone-4-P  (cytoplasm)

485. lumazine synthase (668)
   3,4-dihydroxy-2-butanone-4-P + 5-amino-6-ribitylamino-2,4(1H,3H)-pyrimidinedione => 2 H2O + phosphate + 6,7-dimethyl-8-(1-D-ribityl)lumazine  (cytoplasm)

486. RibH; 6,7-dimethyl-8-ribityllumazine synthase__RibH; 6,7-dimethyl-8-ribityllumazine synthase (1063), EC 2.5.1.9
   2 6,7-dimethyl-8-(1-D-ribityl)lumazine => riboflavin + 5-amino-6-ribitylamino-2,4(1H,3H)-pyrimidinedione  (cytoplasm)

487. riboflavin biosynthesis protein (1064), EC 2.7.1.26
   ATP + riboflavin => ADP + FMN  (cytoplasm)

488. FMN adenylyltransferase (453), EC 2.7.7.2
   ATP + FMN => FAD + diphosphate  (cytoplasm)

489. FMN reductase (454), EC 1.5.1.29
   FMN + NADPH + H+ => NADP+ + FMNH2  (cytoplasm)

490. ribulose-phosphate 3-epimerase (1072), EC 5.1.3.1
   D-ribulose-5-phosphate <=> D-xylulose-5-phosphate  (cytoplasm)

491. ribose-phosphate pyrophosphokinase (1070), EC 2.7.6.1
   D-ribose-5-phosphate + ATP <=> AMP + 5-phosphoribosyl 1-pyrophosphate  (cytoplasm)

492. ATP phosphoribosyltransferase (243), EC 2.4.2.17
   5-phosphoribosyl 1-pyrophosphate + ATP => diphosphate + phosphoribosyl-ATP  (cytoplasm)

493. putative phosphoribosyl-ATP pyrophosphatase (1011), EC 3.6.1.31
   H2O + phosphoribosyl-ATP => diphosphate + phosphoribosyl-AMP  (cytoplasm)

494. putative phosphoribosyl-AMP cyclohydrolase__phosphoribosyl-AMP cyclohydrolase (1010), EC 3.5.4.19
   phosphoribosyl-AMP + H2O => phosphoribosylformiminoAICAR-phosphate  (cytoplasm)

495. 1-(5-phosphoribosyl)-5-[(5-phosphoribosylamino)methylideneamino] imidazole-4-carboxamide isomerase (1), EC 5.3.1.16
   phosphoribosylformiminoAICAR-phosphate => phosphoribulosylformimino-AICAR-P  (cytoplasm)

496. imidazole glycerol phosphate synthase (588), EC 2.4.2.-
   L-glutamine + phosphoribulosylformimino-AICAR-P => AICAR + L-glutamate + D-erythro-imidazole-glycerol-phosphate  (cytoplasm)

497. imidazoleglycerol-phosphate dehydratase (587), EC 4.2.1.19
   D-erythro-imidazole-glycerol-phosphate => H2O + imidazole acetol-phosphate  (cytoplasm)

498. orotate phosphoribosyltransferase (765), EC 2.4.2.10
   orotate + 5-phosphoribosyl 1-pyrophosphate => diphosphate + orotidine-5'-phosphate  (cytoplasm)

499. orotidine 5'-phosphate decarboxylase (766), EC 4.1.1.23
   orotidine-5'-phosphate => UMP + CO2  (cytoplasm)

500. dihydrolipoamide dehydrogenase__dihydrolipoyl dehydrogenase (386), EC 1.8.1.4
   NAD+ + dihydrolipoate <=> NADH + H+ + Lipoate  (cytoplasm)

501. 4-hydroxy-3-methylbut-2-enyl diphosphate reductase (123), EC 1.17.1.2
   NADPH + H+ + 1-hydroxy-2-methyl-2-(E)-butenyl 4-diphosphate => NADP+ + H2O + Delta3-isopentenyl-PP  (cytoplasm)

502. 4-hydroxy-3-methylbut-2-enyl diphosphate reductase (121), EC 1.17.1.2
   NADP+ + Delta3-isopentenyl-PP + H2O <=> NADPH + H+ + (E)-4-hydroxy-3-methylbut 2-en-1-yl diphosphate  (cytoplasm)

503. undecaprenyl pyrophosphate synthetase (1162), EC 2.5.1.31
   Delta3-isopentenyl-PP + di-trans,poly-cis-decaprenyl diphosphate => diphosphate + di-trans,poly-cis-undecaprenyl diphosphate  (cytoplasm)

504. aspartyl/glutamyl-tRNA(Asn/Gln) amidotransferase (238), EC 6.3.5.6
   ATP + L-aspartyl-tRNAAsn + L-glutamine => ADP + L-glutamate + phosphate + asparaginyl-tRNAAsn  (cytoplasm)

505. aspartyl/glutamyl-tRNA(Asn/Gln) amidotransferase (239), EC 6.3.5.7
   ATP + L-glutamine + glutamyl-tRNAGln => ADP + L-glutamate + phosphate + glutaminyl-tRNAGln  (cytoplasm)

506. CarAB - Carbamoyl phosphate synthase (277), EC 6.3.5.5
   L-glutamine + 2 H2O + CO2 + 2 ATP => 2 ADP + L-glutamate + phosphate + carbamoyl-phosphate  (cytoplasm)

507. aspartate carbamoyltransferase (235), EC 2.1.3.2
   carbamoyl-phosphate + L-aspartate => phosphate + N-carbamoyl-L-aspartate  (cytoplasm)

508. putative dihydroorotase__dihydroorotase (937), EC 3.5.2.3
   H2O + dihydroorotate <=> N-carbamoyl-L-aspartate  (cytoplasm)

509. carbamate kinase (278), EC 2.7.2.2
   Ammonia + ATP + CO2 <=> ADP + carbamoyl-phosphate  (cytoplasm)

510. CTP synthase (329), EC 6.3.4.2
   H2O + ATP + UTP + L-glutamine => CTP + ADP + L-glutamate + phosphate  (cytoplasm)

511. CDP-diacylglycerol synthetase (n-C12:0) (290), EC 2.7.7.41
   CTP + H+ + 1,2-didodecanoyl-sn-glycerol 3-phosphate => diphosphate + CDP-1,2-didodecanoylglycerol  (cytoplasm)

512. Phosphatidylglycerol synthase (n-C12:0) (792), EC 2.7.8.5
   sn-glycerol-3-phosphate + CDP-1,2-didodecanoylglycerol => CMP + H+ + Phosphatidylglycerophosphate (didodecanoyl, n-C12:0)  (cytoplasm)

513. phosphatidylglycerol phosphate phosphatase (n-C14:0) (787), EC 3.1.3.27
   Phosphatidylglycerophosphate (didodecanoyl, n-C12:0) + H2O => phosphate + Phosphatidylglycerol (didodecanoyl, n-C12:0)  (cytoplasm)

514. cardiolipin synthase (periplasmic, n-C12:0) (283), EC 2.7.8.-
   2 Phosphatidylglycerol (didodecanoyl, n-C12:0) <=> glycerol + cardiolipin (tetradodecanoyl, n-C12:0)  (cytoplasm)

515. alcohol dehydrogenase (glycerol) (189), EC 1.1.1.1
   H+ + NADH + glyceraldehyde <=> NAD+ + glycerol  (cytoplasm)

516. cardiolipin synthase (periplasmic, n-C16:0) (284), EC 2.7.8.-
   2 Phosphatidylglycerol (dihexadecanoyl, n-C16:0) <=> glycerol + cardiolipin (tetrahexadecanoyl, n-C16:0)  (cytoplasm)

517. cardiolipin synthase (periplasmic, n-C16:1) (285), EC 2.7.8.-
   2 Phosphatidylglycerol (dihexadec-9-enoyl, n-C16:1) <=> glycerol + cardiolipin (tetrahexadec-9-enoyl, n-C16:1)  (cytoplasm)

518. cardiolipin synthase (periplasmic, n-C18:0) (286), EC 2.7.8.-
   2 Phosphatidylglycerol (dioctadecanoyl, n-C18:0) <=> glycerol + cardiolipin (tetraoctadecanoyl, n-C18:0)  (cytoplasm)

519. cardiolipin synthase (periplasmic, n-C18:1) (287), EC 2.7.8.-
   2 Phosphatidylglycerol (dioctadec-11-enoyl, n-C18:1) <=> glycerol + cardiolipin (tetraoctadec-11-enoyl, n-C18:1)  (cytoplasm)

520. glycerol kinase__glycerol kinase (529), EC 2.7.1.30
   ATP + glycerol => ADP + sn-glycerol-3-phosphate  (cytoplasm)

521. glycerol-3-phosphate acyltransferase (C12:0) (521), EC 2.3.1.15
   sn-glycerol-3-phosphate + Dodecanoyl-ACP (n-C12:0ACP) => ACP + 1-dodecanoyl-sn-glycerol 3-phosphate  (cytoplasm)

522. glycerol-3-phosphate acyltransferase (C16:0) (522), EC 2.3.1.15
   sn-glycerol-3-phosphate + Palmitoyl-ACP (n-C16:0ACP) => ACP + 1-hexadecanoyl-sn-glycerol 3-phosphate  (cytoplasm)

523. 1-hexadecanoyl-sn-glycerol 3-phosphate O-acyltransferase (n-C16:0) (5), EC 2.3.1.51
   1-hexadecanoyl-sn-glycerol 3-phosphate + Palmitoyl-ACP (n-C16:0ACP) => ACP + 1,2-dihexadecanoyl-sn-glycerol 3-phosphate  (cytoplasm)

524. CDP-diacylglycerol synthetase (n-C16:0) (291), EC 2.7.7.41
   CTP + H+ + 1,2-dihexadecanoyl-sn-glycerol 3-phosphate => diphosphate + CDP-1,2-dihexadecanoylglycerol  (cytoplasm)

525. Phosphatidylglycerol synthase (n-C16:0) (793), EC 2.7.8.5
   sn-glycerol-3-phosphate + CDP-1,2-dihexadecanoylglycerol => CMP + H+ + Phosphatidylglycerophosphate (dihexadecanoyl, n-C16:0)  (cytoplasm)

526. phosphatidylglycerol phosphate phosphatase (n-C16:0) (788), EC 3.1.3.27
   H2O + Phosphatidylglycerophosphate (dihexadecanoyl, n-C16:0) => phosphate + Phosphatidylglycerol (dihexadecanoyl, n-C16:0)  (cytoplasm)

527. Phosphatidylserine syntase (n-C16:0) (803), EC 2.7.8.8
   CDP-1,2-dihexadecanoylglycerol + L-serine => CMP + H+ + phosphatidylserine (dihexadecanoyl, n-C16:0)  (cytoplasm)

528. Phosphatidylserine decarboxylase (n-C16:0) (798), EC 4.1.1.65
   H+ + phosphatidylserine (dihexadecanoyl, n-C16:0) => CO2 + phosphatidylethanolamine (dihexadecanoyl, n-C16:0)  (cytoplasm)

529. glycerol-3-phosphate acyltransferase (C16:1) (523), EC 2.3.1.15
   cis-hexadec-9-enoyl-[acyl-carrier protein] (n-C16:1) + sn-glycerol-3-phosphate => ACP + 1-hexadec-9-enoyl-sn-glycerol 3-phosphate  (cytoplasm)

530. 1-hexadec-7-enoyl-sn-glycerol 3-phosphate O-acyltransferase (n-C16:1) (4), EC 2.3.1.51
   1-hexadec-9-enoyl-sn-glycerol 3-phosphate + cis-hexadec-9-enoyl-[acyl-carrier protein] (n-C16:1) => ACP + 1,2-dihexadec-9-enoyl-sn-glycerol 3-phosphate  (cytoplasm)

531. CDP-diacylglycerol synthetase (n-C16:1) (292), EC 2.7.7.41
   CTP + H+ + 1,2-dihexadec-9-enoyl-sn-glycerol 3-phosphate => diphosphate + CDP-1,2-dihexadec-9-enoylglycerol  (cytoplasm)

532. Phosphatidylglycerol synthase (n-C16:1) (794), EC 2.7.8.5
   sn-glycerol-3-phosphate + CDP-1,2-dihexadec-9-enoylglycerol => CMP + H+ + Phosphatidylglycerophosphate (dihexadec-9-enoyl, n-C16:1)  (cytoplasm)

533. phosphatidylglycerol phosphate phosphatase (n-C16:1) (789), EC 3.1.3.27
   Phosphatidylglycerophosphate (dihexadec-9-enoyl, n-C16:1) + H2O => phosphate + Phosphatidylglycerol (dihexadec-9-enoyl, n-C16:1)  (cytoplasm)

534. Phosphatidylserine syntase (n-C16:1) (804), EC 2.7.8.8
   L-serine + CDP-1,2-dihexadec-9-enoylglycerol => CMP + H+ + phosphatidylserine (dihexadec-9-enoyl, n-C16:1)  (cytoplasm)

535. Phosphatidylserine decarboxylase (n-C16:1) (799), EC 4.1.1.65
   phosphatidylserine (dihexadec-9-enoyl, n-C16:1) + H+ => CO2 + phosphatidylethanolamine (dihexadec-9enoyl, n-C16:1)  (cytoplasm)

536. glycerol-3-phosphate acyltransferase (C18:0) (524), EC 2.3.1.15
   sn-glycerol-3-phosphate + Octadecanoyl-ACP (n-C18:0ACP) => ACP + 1-octadecanoyl-sn-glycerol 3-phosphate  (cytoplasm)

537. 1-octadecanoyl-sn-glycerol 3-phosphate O-acyltransferase (n-C18:0) (8), EC 2.3.1.51
   1-octadecanoyl-sn-glycerol 3-phosphate + Octadecanoyl-ACP (n-C18:0ACP) => ACP + 1,2-dioctadecanoyl-sn-glycerol 3-phosphate  (cytoplasm)

538. CDP-diacylglycerol synthetase (n-C18:0) (293), EC 2.7.7.41
   CTP + 1,2-dioctadecanoyl-sn-glycerol 3-phosphate + H+ => diphosphate + CDP-1,2-dioctadecanoylglycerol  (cytoplasm)

539. Phosphatidylglycerol synthase (n-C18:0) (795), EC 2.7.8.5
   CDP-1,2-dioctadecanoylglycerol + sn-glycerol-3-phosphate => CMP + H+ + Phosphatidylglycerophosphate (dioctadecanoyl, n-C18:0)  (cytoplasm)

540. phosphatidylglycerol phosphate phosphatase (n-C18:0) (790), EC 3.1.3.27
   Phosphatidylglycerophosphate (dioctadecanoyl, n-C18:0) + H2O => phosphate + Phosphatidylglycerol (dioctadecanoyl, n-C18:0)  (cytoplasm)

541. Phosphatidylserine syntase (n-C18:0) (805), EC 2.7.8.8
   L-serine + CDP-1,2-dioctadecanoylglycerol => CMP + H+ + phosphatidylserine (dioctadecanoyl, n-C18:0)  (cytoplasm)

542. Phosphatidylserine decarboxylase (n-C18:0) (800), EC 4.1.1.65
   H+ + phosphatidylserine (dioctadecanoyl, n-C18:0) => CO2 + phosphatidylethanolamine (dioctadecanoyl, n-C18:0)  (cytoplasm)

543. glycerol-3-phosphate acyltransferase (C18:1) (525), EC 2.3.1.15
   sn-glycerol-3-phosphate + cis-octadec-11-enoyl-[acyl-carrier protein] (n-C18:1) => ACP + 1-octadec-11-enoyl-sn-glycerol 3-phosphate  (cytoplasm)

544. 1-octadec-7-enoyl-sn-glycerol 3-phosphate O-acyltransferase (n-C18:1) (7), EC 2.3.1.51
   1-octadec-11-enoyl-sn-glycerol 3-phosphate + cis-octadec-11-enoyl-[acyl-carrier protein] (n-C18:1) => ACP + 1,2-dioctadec-11-enoyl-sn-glycerol 3-phosphate  (cytoplasm)

545. CDP-diacylglycerol synthetase (n-C18:1) (294), EC 2.7.7.41
   1,2-dioctadec-11-enoyl-sn-glycerol 3-phosphate + H+ + CTP => diphosphate + CDP-1,2-dioctadec-11-enoylglycerol  (cytoplasm)

546. Phosphatidylglycerol synthase (n-C18:1) (796), EC 2.7.8.5
   sn-glycerol-3-phosphate + CDP-1,2-dioctadec-11-enoylglycerol => CMP + H+ + Phosphatidylglycerophosphate (dioctadec-11-enoyl, n-C18:1)  (cytoplasm)

547. phosphatidylglycerol phosphate phosphatase (n-C18:1) (791), EC 3.1.3.27
   Phosphatidylglycerophosphate (dioctadec-11-enoyl, n-C18:1) + H2O => phosphate + Phosphatidylglycerol (dioctadec-11-enoyl, n-C18:1)  (cytoplasm)

548. Phosphatidylserine syntase (n-C18:1) (806), EC 2.7.8.8
   L-serine + CDP-1,2-dioctadec-11-enoylglycerol => CMP + H+ + phosphatidylserine (dioctadec-11-enoyl, n-C18:1)  (cytoplasm)

549. Phosphatidylserine decarboxylase (n-C18:1) (801), EC 4.1.1.65
   H+ + phosphatidylserine (dioctadec-11-enoyl, n-C18:1) => CO2 + phosphatidylethanolamine (dioctadec-11-enoyl, n-C18:1)  (cytoplasm)

550. Phosphatidylserine syntase (n-C12:0) (802), EC 2.7.8.8
   L-serine + CDP-1,2-didodecanoylglycerol => CMP + H+ + phosphatidylserine (didodecanoyl, n-C12:0)  (cytoplasm)

551. Phosphatidylserine decarboxylase (n-C12:0) (797), EC 4.1.1.65
   H+ + phosphatidylserine (didodecanoyl, n-C12:0) => CO2 + phosphatidylethanolamine (didodecanoyl, n-C12:0)  (cytoplasm)

552. nucleoside diphosphate kinase (748), EC 2.7.4.6
   ATP + CDP <=> CTP + ADP  (cytoplasm)

553. glutaminyl-tRNA synthetase (511), EC 6.1.1.18
   ATP + L-glutamine + tRNAgln => AMP + diphosphate + L-glutaminyl-tRNAgln  (cytoplasm)

554. putative asparagine synthetase (904), EC 6.3.5.4
   L-aspartate + L-glutamine + ATP + H2O => AMP + L-glutamate + diphosphate + L-asparagine  (cytoplasm)

555. putative L-asparaginase__putative L-asparaginase II precursor (976), EC 3.5.1.1
   L-asparagine + H2O => Ammonia + L-aspartate  (cytoplasm)

556. aspartate ammonia-lyase (234), EC 4.3.1.1
   L-aspartate => Ammonia + fumarate  (cytoplasm)

557. aspartyl-tRNA synthetase (240), EC 6.1.1.12
   L-aspartate + ATP + tRNAasp => AMP + diphosphate + L-aspartyl-tRNAasp  (cytoplasm)

558. L-aspartate oxidase (614), EC 1.4.3.16
   H2O + O2 + L-aspartate => Ammonia + oxaloacetate + H2O2  (cytoplasm)

559. L-aspartate oxidase (complex) (615), EC 1.4.3.-
   O2 + L-aspartate => iminoaspartate + H2O2  (cytoplasm)

560. putative asparagine synthetase (905), EC 6.3.1.1
   L-aspartate + ATP + Ammonia => AMP + diphosphate + L-asparagine  (cytoplasm)

561. putative aspartate racemase (906), EC 5.1.1.13
   L-aspartate <=> D-aspartate  (cytoplasm)

562. putative glutaminase (950), EC 3.5.1.2
   H2O + L-glutamine => Ammonia + L-glutamate  (cytoplasm)

563. CobD; cobalamin biosynthesis protein (320), EC 6.3.1.10
   ATP + adenosyl-cobyrate + (R)-1-amino-2-propanol O-2-phosphate => ADP + phosphate + adenosylcobinamide-P  (cytoplasm)

564. CobP; (possibly bifunctional) cobalamin biosynthesis protein (324), EC 2.7.7.62
   GTP + adenosylcobinamide-P => diphosphate + adenosylcobinamide-GDP  (cytoplasm)

565. cytidylate kinase (339), EC 2.7.4.14
   ATP + dCMP <=> dCDP + ADP  (cytoplasm)

566. nucleoside diphosphate kinase (746), EC 2.7.4.6
   dCDP + ATP <=> dCTP + ADP  (cytoplasm)

567. putative deoxycytidine triphosphate deaminase (930), EC 3.5.4.13
   dCTP + H2O => dUTP + Ammonia  (cytoplasm)

568. deoxyuridine 5'-triphosphate nucleotidohydrolase (367), EC 3.6.1.23
   dUTP + H2O => dUMP + diphosphate  (cytoplasm)

569. thymidylate synthase (1134), EC 2.1.1.45
   dUMP + 5,10-methylene-THF => dTMP + 7,8-Dihydrofolate  (cytoplasm)

570. 5'-nucleotidase (dTMP) (145), EC 3.1.3.5
   H2O + dTMP => phosphate + thymidine  (cytoplasm)

571. thymidylate kinase (1133), EC 2.7.4.9
   ATP + dTMP <=> dTDP + ADP  (cytoplasm)

572. nucleoside diphosphate kinase (747), EC 2.7.4.6
   dTDP + ATP <=> dTTP + ADP  (cytoplasm)

573. glucose-1-phosphate thymidylyltransferase (496), EC 2.7.7.24
   dTTP + alpha-D-glucose 1-phosphate => diphosphate + dTDP-D-glucose  (cytoplasm)

574. dTDP-glucose 4,6-dehydratase (421), EC 4.2.1.46
   dTDP-D-glucose => H2O + dTDP-4-dehydro-6-deoxy-D-glucose  (cytoplasm)

575. dTDP-4-dehydrorhamnose 3,5-epimerase (420), EC 5.1.3.13
   dTDP-4-dehydro-6-deoxy-D-glucose <=> dTDP-4-dehydro-6-deoxy-L-mannose  (cytoplasm)

576. putative dTDP-4-dehydrorhamnose reductase (939), EC 1.1.1.133
   NADP+ + dTDP-alpha-L-rhamnose <=> NADPH + H+ + dTDP-4-dehydro-6-deoxy-L-mannose  (cytoplasm)

577. nucleoside diphosphate kinase (749), EC 2.7.4.6
   dUDP + ATP <=> dUTP + ADP  (cytoplasm)

578. 3-oxoacyl-[acyl-carrier-protein] synthase (n-C14:0)__3-oxoacyl-[acyl-carrier-protein] synthase (n-C14:0) (105), EC 2.3.1.41
   Dodecanoyl-ACP (n-C12:0ACP) + H+ + malonylACP => CO2 + 3-oxotetradecanoyl-[acyl-carrier protein] + ACP  (cytoplasm)

579. 3-oxoacyl-[acyl-carrier-protein] reductase (n-C14:0) (92), EC 1.1.1.100
   H+ + 3-oxotetradecanoyl-[acyl-carrier protein] + NADPH <=> NADP+ + (R)-3-Hydroxytetradecanoyl-[acyl-carrier protein]  (cytoplasm)

580. 3-hydroxyacyl-[acyl-carrier-protein] dehydratase (n-C14:0)__3-hydroxyacyl-[acyl-carrier-protein] dehydratase (n-C14:0) (54), EC 4.2.1.61
   (R)-3-Hydroxytetradecanoyl-[acyl-carrier protein] => H2O + trans-Tetradec-2-enoyl-[acyl-carrier protein]  (cytoplasm)

581. enoyl-[acyl-carrier-protein] reductase (NADH) (n-C14:0) (427), EC 1.3.1.9
   NADH + H+ + trans-Tetradec-2-enoyl-[acyl-carrier protein] => NAD+ + myristoylACP  (cytoplasm)

582. 3-oxoacyl-[acyl-carrier-protein] synthase (n-C16:0)__3-oxoacyl-[acyl-carrier-protein] synthase (n-C16:0) (107), EC 2.3.1.41
   myristoylACP + malonylACP + H+ => CO2 + 3-oxohexadecanoyl-[acyl-carrier protein] + ACP  (cytoplasm)

583. 3-oxoacyl-[acyl-carrier-protein] reductase (n-C16:0) (94), EC 1.1.1.100
   3-oxohexadecanoyl-[acyl-carrier protein] + NADPH + H+ <=> NADP+ + R-3-hydroxypalmitoyl-[acyl-carrier protein]  (cytoplasm)

584. 3-hydroxyacyl-[acyl-carrier-protein] dehydratase (n-C16:0)__3-hydroxyacyl-[acyl-carrier-protein] dehydratase (n-C16:0) (56), EC 4.2.1.61
   R-3-hydroxypalmitoyl-[acyl-carrier protein] => H2O + trans-Hexadec-2-enoyl-[acyl-carrier protein]  (cytoplasm)

585. enoyl-[acyl-carrier-protein] reductase (NADH) (n-C16:0) (429), EC 1.3.1.9
   H+ + NADH + trans-Hexadec-2-enoyl-[acyl-carrier protein] => NAD+ + Palmitoyl-ACP (n-C16:0ACP)  (cytoplasm)

586. 3-oxoacyl-[acyl-carrier-protein] synthase (n-C18:0)__3-oxoacyl-[acyl-carrier-protein] synthase (n-C18:0) (109), EC 2.3.1.41
   Palmitoyl-ACP (n-C16:0ACP) + malonylACP + H+ => CO2 + 3-oxooctadecanoyl-[acyl-carrier protein] + ACP  (cytoplasm)

587. 3-oxoacyl-[acyl-carrier-protein] reductase (n-C18:0) (96), EC 1.1.1.100
   H+ + 3-oxooctadecanoyl-[acyl-carrier protein] + NADPH <=> NADP+ + (R)-3-Hydroxyoctadecanoyl-[acyl-carrier protein]  (cytoplasm)

588. 3-hydroxyacyl-[acyl-carrier-protein] dehydratase (n-C18:0)__3-hydroxyacyl-[acyl-carrier-protein] dehydratase (n-C18:0) (58), EC 4.2.1.61
   (R)-3-Hydroxyoctadecanoyl-[acyl-carrier protein] => H2O + trans-octadec-2-enoyl-[acyl-carrier protein]  (cytoplasm)

589. enoyl-[acyl-carrier-protein] reductase (NADH) (n-C18:0) (431), EC 1.3.1.9
   trans-octadec-2-enoyl-[acyl-carrier protein] + H+ + NADH => NAD+ + Octadecanoyl-ACP (n-C18:0ACP)  (cytoplasm)

590. Desaturase DesA (372)
   Palmitoyl-ACP (n-C16:0ACP) + NAD+ <=> NADH + H+ + cis-hexadec-9-enoyl-[acyl-carrier protein] (n-C16:1)  (cytoplasm)

591. 3-oxoacyl-[acyl-carrier-protein] synthase (n-C18:1)__3-oxoacyl-[acyl-carrier-protein] synthase (n-C18:1) (110), EC 2.3.1.41
   H+ + cis-hexadec-9-enoyl-[acyl-carrier protein] (n-C16:1) + malonylACP => CO2 + ACP + 3-oxo-cis-vacc-11-enoyl-[acyl-carrier protein]  (cytoplasm)

592. 3-oxoacyl-[acyl-carrier-protein] reductase (n-C18:1) (97), EC 1.1.1.100
   3-oxo-cis-vacc-11-enoyl-[acyl-carrier protein] + H+ + NADPH => NADP+ + (R)-3-hydroxy-cis-vacc-11-enoyl-[acyl-carrier protein]  (cytoplasm)

593. 3-hydroxyacyl-[acyl-carrier-protein] dehydratase (n-C18:1)__3-hydroxyacyl-[acyl-carrier-protein] dehydratase (n-C18:1) (59), EC 4.2.1.61
   (R)-3-hydroxy-cis-vacc-11-enoyl-[acyl-carrier protein] => H2O + trans-3-cis-11-vacceoyl-[acyl-carrier protein]  (cytoplasm)

594. enoyl-[acyl-carrier-protein] reductase (NADH) (n-C18:1) (432), EC 1.3.1.9
   trans-3-cis-11-vacceoyl-[acyl-carrier protein] + H+ + NADH => NAD+ + cis-octadec-11-enoyl-[acyl-carrier protein] (n-C18:1)  (cytoplasm)

595. trans-2-decenoyl-ACP isomerase (1135)
   trans-Delta2-decenoyl-ACP <=> cis-Delta3-decenoyl-ACP  (cytoplasm)

596. 3-oxoacyl-[acyl-carrier-protein] synthase (n-C12:1)__3-oxoacyl-[acyl-carrier-protein] synthase (n-C12:1) (104), EC 2.3.1.41
   cis-Delta3-decenoyl-ACP + malonylACP + H+ => CO2 + ACP + 3-oxo-cis-dodec-5-enoyl-[acyl-carrier protein]  (cytoplasm)

597. 3-oxoacyl-[acyl-carrier-protein] reductase (n-C12:1) (91), EC 1.1.1.100
   NADPH + H+ + 3-oxo-cis-dodec-5-enoyl-[acyl-carrier protein] => NADP+ + (R)-3-hydroxy-cis-dodec-5-enoyl-[acyl-carrier protein]  (cytoplasm)

598. 3-hydroxyacyl-[acyl-carrier-protein] dehydratase (n-C12:1)__3-hydroxyacyl-[acyl-carrier-protein] dehydratase (n-C12:1) (53), EC 4.2.1.61
   (R)-3-hydroxy-cis-dodec-5-enoyl-[acyl-carrier protein] => H2O + trans-3-cis-5-dodecenoyl-[acyl-carrier protein]  (cytoplasm)

599. enoyl-[acyl-carrier-protein] reductase (NADH) (n-C12:1) (426), EC 1.3.1.9
   H+ + NADH + trans-3-cis-5-dodecenoyl-[acyl-carrier protein] => NAD+ + cis-dodec-5-enoyl-[acyl-carrier protein] (n-C12:1)  (cytoplasm)

600. 3-oxoacyl-[acyl-carrier-protein] synthase (n-C14:1)__3-oxoacyl-[acyl-carrier-protein] synthase (n-C14:1) (106), EC 2.3.1.41
   H+ + malonylACP + cis-dodec-5-enoyl-[acyl-carrier protein] (n-C12:1) => CO2 + ACP + 3-oxo-cis-myristol-7-eoyl-[acyl-carrier protein]  (cytoplasm)

601. 3-oxoacyl-[acyl-carrier-protein] reductase (n-C14:1) (93), EC 1.1.1.100
   NADPH + H+ + 3-oxo-cis-myristol-7-eoyl-[acyl-carrier protein] => NADP+ + (R)-3-hydroxy-cis-myristol-7-eoyl-[acyl-carrier protein]  (cytoplasm)

602. 3-hydroxyacyl-[acyl-carrier-protein] dehydratase (n-C14:1)__3-hydroxyacyl-[acyl-carrier-protein] dehydratase (n-C14:1) (55), EC 4.2.1.61
   (R)-3-hydroxy-cis-myristol-7-eoyl-[acyl-carrier protein] => H2O + trans-3-cis-7-myristoleoyl-[acyl-carrier protein]  (cytoplasm)

603. enoyl-[acyl-carrier-protein] reductase (NADH) (n-C14:1) (428), EC 1.3.1.9
   trans-3-cis-7-myristoleoyl-[acyl-carrier protein] + H+ + NADH => NAD+ + Tetradecanoyl-CoA (n-C14:0CoA)  (cytoplasm)

604. 3-oxoacyl-[acyl-carrier-protein] synthase (n-C16:1)__3-oxoacyl-[acyl-carrier-protein] synthase (n-C16:1) (108), EC 2.3.1.41
   malonylACP + Tetradecanoyl-CoA (n-C14:0CoA) + H+ => CO2 + ACP + 3-oxo-cis-palm-9-eoyl-[acyl-carrier protein]  (cytoplasm)

605. 3-oxoacyl-[acyl-carrier-protein] reductase (n-C16:1) (95), EC 1.1.1.100
   NADPH + H+ + 3-oxo-cis-palm-9-eoyl-[acyl-carrier protein] => NADP+ + (R)-3-hydroxy-cis-palm-9-eoyl-[acyl-carrier protein]  (cytoplasm)

606. 3-hydroxyacyl-[acyl-carrier-protein] dehydratase (n-C16:1)__3-hydroxyacyl-[acyl-carrier-protein] dehydratase (n-C16:1) (57), EC 4.2.1.61
   (R)-3-hydroxy-cis-palm-9-eoyl-[acyl-carrier protein] => H2O + trans-3-cis-9-palmitoleoyl-[acyl-carrier protein]  (cytoplasm)

607. enoyl-[acyl-carrier-protein] reductase (NADH) (n-C16:1) (430), EC 1.3.1.9
   H+ + NADH + trans-3-cis-9-palmitoleoyl-[acyl-carrier protein] => NAD+ + cis-hexadec-9-enoyl-[acyl-carrier protein] (n-C16:1)  (cytoplasm)

608. beta-ketoacyl-ACP synthase (247), EC 2.3.1.41
   acetylACP + H+ + malonylACP => CO2 + ACP + acetoacetylACP  (cytoplasm)

609. Malonyl-ACP decarboxylase (684)
   malonylACP + H+ => CO2 + acetylACP  (cytoplasm)

610. alanine racemase, catabolic (188), EC 5.1.1.1
   L-alanine <=> D-alanine  (cytoplasm)

611. D-alanine--D-alanine ligase A__D-alanine--D-alanine ligase B (350), EC 6.3.2.4
   2 D-alanine + ATP => ADP + phosphate + D-Alanyl-D-alanine  (cytoplasm)

612. putative D-amino acid dehydrogenase small subunit (929)
   H2O + D-alanine + FAD => FADH2 + Ammonia + pyruvate  (cytoplasm)

613. putative alanyl-tRNA synthetase__alanyl-tRNA synthetase (874), EC 6.1.1.7
   L-alanine + ATP + tRNAala => AMP + diphosphate + L-alanyl-tRNAala  (cytoplasm)

614. Oxoarginine decarboxylase (768), EC 4.1.1.75
   H+ + 2-Oxoarginine => CO2 + 4-guanidinobutanal  (cytoplasm)

615. 4-guanidinobutyraldehyde dehydrogenase (120), EC 1.2.1.54
   4-guanidinobutanal + H2O + NAD+ => NADH + 4-guanidinobutanoate + 2 H+  (cytoplasm)

616. 4-guanidinobutanoate amidinohydrolase (119), EC 3.5.3.7
   4-guanidinobutanoate + H2O => urea + 4-aminobutyrate  (cytoplasm)

617. putative arginase (901), EC 3.5.3.1
   L-arginine + H2O => L-ornithine + urea  (cytoplasm)

618. putative ornithine cyclodeaminase__putative ornithine cyclodeaminase__putative ornithine cyclodeaminase__ornithine cyclodeaminase (1000), EC 4.3.1.12
   L-ornithine + NAD+ => Ammonia + NADH + L-proline + H+  (cytoplasm)

619. proline dehydrogenase (845), EC 1.5.99.8
   L-proline + FAD => FADH2 + pyrroline 5-carboxylate  (cytoplasm)

620. proline tRNA synthetase (846), EC 6.1.1.15
   tRNApro + L-proline + ATP => AMP + diphosphate + L-prolyl-tRNApro  (cytoplasm)

621. putative ornithine decarboxylase (1001), EC 4.1.1.17
   L-ornithine => CO2 + putrescine  (cytoplasm)

622. ThiC; thiamine biosynthesis protein (1127)
   H2O + 5-aminoimidazole ribonucleotide + NAD+ => NADH + 2 formate + H+ + hydroxymethylpyrimidine phosphate  (cytoplasm)

623. phosphohydroxymethylpyrimidine kinase (816), EC 2.7.4.7
   ATP + hydroxymethylpyrimidine phosphate => ADP + 4-amino-5-hydroxymethyl-2-methylpyrimidine-pyrophosphate  (cytoplasm)

624. methionyl-tRNA formyltransferase (697), EC 2.1.2.9
   L-methionyl-tRNAfmet + H2O + N10-formyl-THF => tetrahydrofolate + N-formyl-L-methionyl-tRNAfmet  (cytoplasm)

625. serine tRNA synthetase (1080), EC 6.1.1.11
   ATP + tRNAser + L-serine => AMP + diphosphate + L-seryl-tRNAser  (cytoplasm)

626. serine tRNA synthetase (1081), EC 6.1.1.11
   tRNAsec + L-serine + ATP => AMP + diphosphate + L-seryl-tRNAsec  (cytoplasm)

627. putative 2-dehydropantoate 2-reductase__2-dehydropantoate 2-reductase (854), EC 1.1.1.169
   2-dehydropantoate + H+ + NADPH => NADP+ + L-pantoate  (cytoplasm)

628. succinylglutamic semialdehyde dehydrogenase__putative aldehyde dehydrogenase__putative aldehyde dehydrogenase__putative aldehyde dehydrogenase__putative aldehyde dehydrogenase__putative aldehyde dehydrogenase__putative aldehyde dehydrogenase__aldehyde deh (1114), EC 1.2.1.-
   NAD+ + H2O + N2-succinyl-L-glutamate 5-semialdehyde => NADH + H+ + N2-succinylglutamate  (cytoplasm)

629. putative succinylglutamate desuccinylase (1025), EC 3.5.1.-
   N2-succinylglutamate + H2O => L-glutamate + succinate  (cytoplasm)

630. 2,5-diketo-D-gluconate reductase__2-ketoaldonate reductase (13), EC 1.1.1.-
   2,5-didehydro-D-gluconate + H+ + NADPH <=> NADP+ + 5-ketogluconate  (cytoplasm)

631. 5-keto-D-gluconate 5-reductase (137), EC 1.1.1.69
   H+ + NADPH + 5-ketogluconate => NADP+ + gluconate  (cytoplasm)

632. 2-ketogluconate reductase (27), EC 1.1.1.215
   NADP+ + gluconate <=> NADPH + H+ + 2-dehydro-D-gluconate  (cytoplasm)

633. 2,5-diketo-D-gluconic acid reductase B (14), EC 1.1.1.274
   2,5-didehydro-D-gluconate + H+ + NADPH <=> NADP+ + 2-dehydro-D-gluconate  (cytoplasm)

634. 2-ketogluconokinase (30), EC 2.7.1.13
   ATP + 2-dehydro-D-gluconate => ADP + 6-phospho-2-dehydro-D-gluconate  (cytoplasm)

635. 2-ketogluconate 6-P reductase (26), EC 1.1.1.43
   6-phospho-2-dehydro-D-gluconate + NADPH + H+ => NADP+ + 6-phospho-D-gluconate  (cytoplasm)

636. phosphogluconate dehydratase (813), EC 4.2.1.12
   6-phospho-D-gluconate => H2O + 2-keto-3-deoxy-6-phospho-gluconate  (cytoplasm)

637. 2-dehydro-3-deoxygluconokinase (18), EC 2.7.1.45
   2-dehydro-3-deoxy-D-gluconate + ATP <=> ADP + 2-keto-3-deoxy-6-phospho-gluconate  (cytoplasm)